888746.3 (emmamglass/ProbioticsAndWomensHealth): Glycerophospholipid metabolism
Organism: Streptococcus peroris ATCC 700780
10 reactions and 7 genes.
The model file names no subsystems; reactions are grouped by the subsystem or pathway that their identifiers have in BiGG, VMH, KEGG or MetaCyc, so a group may be only a fragment of its pathway.
The model names genes by KEGG entries, such as strn:SNAG_1667. These are probably homologs, not this organism's own genes.

- 1,2-diacyl-sn-glycerol 3-phosphate + CTP <-> CDP-diacylglycerol + PPi in the cytosol. CTP:phosphatidate cytidyltransferase (EC 2.7.7.41), encoded by strn:SNAG_1667.
- Glycerol-3-phosphate + CDP-diacylglycerol <-> Phosphatidylglycerophosphate + CMP + H+ in the cytosol. CDPdiacylglycerol:sn-glycerol-3-phosphate 3-phosphatidyltransferase (EC 2.7.8.5), encoded by strn:SNAG_1883.
- H2O + Phosphatidylglycerophosphate <-> Phosphatidylglycerol + Phosphate in the cytosol. Phosphatidylglycerophosphate phosphohydrolase (EC 3.1.3.27), encoded by spyo:STAB901_07555.
- 2 Phosphatidylglycerol <-> Glycerol + Cardiolipin in the cytosol. cardiolipin synthase (EC 2.7.8.-), encoded by sor:SOR_1788.
- ps_BS + H+ <-> Phosphatidylethanolamine + CO2 in the cytosol. Phsophatidyl-L-serine carboxy-lyase (EC 4.1.1.65), encoded by lbl:LBL_1850.
- Glycerophosphoethanolamine + H2O -> Aminoethanol + H+ + Glycerol-3-phosphate in the cytosol. Glycerophosphodiester phosphodiesterase (Glycerophosphoethanolamine) (EC 3.1.4.2, 3.1.4.46), encoded by std:SPPN_05010.
- NAD + Glycerol-3-phosphate <-> NADH + H+ + Glycerone-phosphate in the cytosol. 1.1.1.8-RXN (EC 1.1.1.94), encoded by strn:SNAG_0201.
- NADP + Glycerol-3-phosphate <-> NADPH + H+ + Glycerone-phosphate in the cytosol. Glycerol-3-Phosphate Dehydrogenase (Nad(P)+)-(Nadp) (EC 1.1.1.94), encoded by strn:SNAG_0201.
- CTP + Glycerol-3-phosphate <-> CDPglycerol + PPi in the cytosol. CTP:sn-glycerol-3-phosphate cytidylyltransferase (EC 2.7.7.39), no gene assigned.
- Glycerophosphocholine + H2O -> Choline + H+ + Glycerol-3-phosphate in the cytosol. Sn-Glycero-3-Phosphocholine Glycerophosphohydrolase (EC 3.1.4.2, 3.1.4.46), encoded by std:SPPN_05010.